One subsystem of SRR9222088.asm1 (Gibbons-Lab/2021_microbiome_course_data), a genome-scale metabolic model of an organism or community that the file does not name: 4 reactions and 2 genes.
The model file names no subsystems; reactions are grouped by the subsystem or pathway that their identifiers have in BiGG, VMH, KEGG or MetaCyc, so a group may be only a fragment of its pathway.

1. Acetate CoA ligase AMP-forming
   Acetate + ATP => Acetyl adenylate + Diphosphate  (cytosol)
   Genes: k141_94_5

2. Acetyl adenylate CoA ligase AMP-forming
   Acetyl adenylate + CoA <=> Acetyl-CoA + AMP  (cytosol)
   Genes: k141_94_5

3. N-acetyl-D-mannosamine kinase
   N-Acetyl-D-mannosamine + ATP => N-Acetyl-D-mannosamine 6-phosphate + ADP + H+  (cytosol)
   Genes: k141_153_7

4. Hexokinase (D-fructose:ATP)
   ATP + D-Fructose => ADP + D-Fructose 6-phosphate + H+  (cytosol)

Genes: k141_94_5, k141_153_7

Subsystem: Carbohydrate Metabolism